Cardiolipin Biosynthesis CL(10:0/i-15:0/19:0/20:0) (SMP0181459, PW183151)

Organism: Homo sapiens
Category: Metabolic

Summary
Cardiolipin (CL) is an important component of the inner mitochondrial membrane where it constitutes about 20% of the total lipid composition. It is essential for the optimal function of numerous enzymes that are involved in mitochondrial energy metabolism (Wikipedia). Cardiolipin biosynthesis occurs mainly in the mitochondria, but there also exists an alternative synthesis route for CDP-diacylglycerol that takes place in the endoplasmic reticulum. This second route may supplement this pathway. All membrane-localized enzymes are coloured dark green in the image. First, dihydroxyacetone phosphate (or glycerone phosphate) from glycolysis is used by the cytosolic enzyme glycerol-3-phosphate dehydrogenase [NAD(+)] to synthesize sn-glycerol 3-phosphate. Second, the mitochondrial outer membrane enzyme glycerol-3-phosphate acyltransferase esterifies an acyl-group to the sn-1 position of sn-glycerol 3-phosphate to form 1-acyl-sn-glycerol 3-phosphate (lysophosphatidic acid or LPA). Third, the enzyme 1-acyl-sn-glycerol-3-phosphate acyltransferase converts LPA into phosphatidic acid (PA or 1,2-diacyl-sn-glycerol 3-phosphate) by esterifying an acyl-group to the sn-2 position of the glycerol backbone. PA is then transferred to the inner mitochondrial membrane to continue cardiolipin synthesis. Fourth, magnesium-dependent phosphatidate cytidylyltransferase catalyzes the conversion of PA into CDP-diacylglycerol. Fifth, CDP-diacylglycerol--glycerol-3-phosphate 3-phosphatidyltransferase synthesizes phosphatidylglycerophosphate (PGP). Sixth, phosphatidylglycerophosphatase and protein-tyrosine phosphatase dephosphorylates PGP to form phosphatidylglycerol (PG). Last, cardiolipin synthase catalyzes the synthesis of cardiolipin by transferring a phosphatidyl group from a second CDP-diacylglycerol to PG. It requires a divalent metal cation cofactor.

References
PMID 16678169, PMID 21173190, PMID 22409430, PMID 16460752, PMID 24549054, PMID 7772607, PMID 14702039, PMID 17974005